ModelinRefCondition_fpram_c (bgoli/cbmpy-dev): Inorganic Ion Transport and Metabolism
Organism: an organism or community that the file does not name
11 reactions.
The model file names no subsystems; reactions are grouped by the subsystem or pathway that their identifiers have in BiGG, VMH, KEGG or MetaCyc, so a group may be only a fragment of its pathway.

1. iron (II) transport via ABC system (periplasm) (FE2abcpp)
   ATP [cytosol] + H2O [cytosol] + Fe2+ [periplasm] -> ADP [cytosol] + H+ [cytosol] + Phosphate [cytosol] + Fe2+ [cytosol]

2. Cobalt (Co+2) ABC transporter (periplasm) (COBALT2abcpp)
   ATP [cytosol] + H2O [cytosol] + Co2+ [cytosol] -> ADP [cytosol] + H+ [cytosol] + Phosphate [cytosol] + Co2+ [periplasm]

3. sulfate transport via ABC system (periplasm) (SULabcpp), EC 3.6.3.25
   ATP [cytosol] + H2O [cytosol] + Sulfate [periplasm] -> ADP [cytosol] + H+ [cytosol] + Phosphate [cytosol] + Sulfate [cytosol]

4. sodium transport out via proton antiport (cytoplasm to periplasm) (NAt3pp)
   H+ [periplasm] + Sodium [cytosol] <-> H+ [cytosol] + Sodium [periplasm]

5. phosphate transport via ABC system (uptake, periplasm) (PIuabcpp), EC 3.6.3.27
   ATP [cytosol] + H2O [cytosol] + Phosphate [periplasm] -> ADP [cytosol] + H+ [cytosol] + 2 Phosphate [cytosol]

6. ammonia ireversible transport (periplasm) (NH4tpp)
   H+ [periplasm] + Ammonium [periplasm] -> H+ [cytosol] + Ammonium [cytosol]

7. calcium (Ca+2) transport out via proton antiport (periplasm) (CA2t3pp)
   H+ [periplasm] + Calcium [cytosol] -> H+ [cytosol] + Calcium [periplasm]

8. magnesium (+2) transport in via P-type Atpase (MG2tpp)
   ATP [cytosol] + H2O [cytosol] + magnesium [periplasm] -> ADP [cytosol] + H+ [cytosol] + Phosphate [cytosol] + magnesium [cytosol]

9. molybdate transport via ABC system (periplasm) (MOBDabcpp), EC 3.6.3.29
   ATP [cytosol] + H2O [cytosol] + Molybdate [periplasm] -> ADP [cytosol] + H+ [cytosol] + Phosphate [cytosol] + Molybdate [cytosol]

10. Zinc (Zn+2) ABC transporter (periplasm) (ZN2abcpp), EC 3.6.3.5
   ATP [cytosol] + H2O [cytosol] + Zinc [cytosol] -> ADP [cytosol] + H+ [cytosol] + Phosphate [cytosol] + Zinc [periplasm]

11. zinc (Zn+2) transport via ABC system (periplasm) (ZNabcpp), EC 3.6.3.5
   ATP [cytosol] + H2O [cytosol] + Zinc [periplasm] -> ADP [cytosol] + H+ [cytosol] + Phosphate [cytosol] + Zinc [cytosol]